Reactions with no subsystem in Shewanella loihica (strain ATCC BAA-1088 / PV-4) (part 1 of 6)
Subsystem of Path2Models BMID000000140470, a genome-scale metabolic model of Shewanella loihica (strain ATCC BAA-1088 / PV-4). It holds 859 reactions and 538 genes.

reaction | equation | compartment | EC | gene rule | PMID
MNXR17316_i: R07462 | C15814 <=> C15815 | intracellular | 2.7.7.73 | Shew_2094 | -
MNXR17319_i: R07465 | 2-iminoacetate + C15815 + L-tyrosine zwitterion <=> 4-methyl-5-(2-phosphonatooxyethyl)thiazole(2-) | intracellular | - | Shew_2092 | -
MNXR17318_i: R07464 | 4-methyl-5-(2-phosphonatooxyethyl)thiazole(2-) <=> C15815 + 1-deoxy-D-xylulose 5-phosphate(2-) + L-tyrosine zwitterion | intracellular | - | Shew_2092 or Shew_2091 | -
MNXR24802_i | 2-iminoacetate + 1-deoxy-D-xylulose 5-phosphate(2-) + a thiocarboxy-adenylated-[ThiS-Protein] <=> a ThiS sulfur-carrier protein + 2 H2O + (R,Z)- 2-(2-carboxy-4-methylthiazol-5(2H)-ylidene)ethyl phosphate | intracellular | 2.8.1.10 | - | -
MNXR24017_i | diphosphate(3-) + a carboxy-adenylated-[ThiS sulfur-carrier protein] <=> a ThiS sulfur-carrier protein + ATP | intracellular | 2.7.7.73 | - | -
MNXR62641_i | 2 H(+) + 2-Methyl-4-amino-5-hydroxymethylpyrimidine diphosphate + (R,Z)- 2-(2-carboxy-4-methylthiazol-5(2H)-ylidene)ethyl phosphate <=> diphosphate(3-) + CO(2) + thiamine(1+) monophosphate(2-) | intracellular | 2.5.1.3 | MetaCyc_GHQJ_2172_MONOMER | -
MNXR48459_i: 3-methyl-2-oxobutanoate:[dihydrolipoyllysine-residue (2-methylpropanoyl)transferase] lipoyllysine 2-oxidoreductase (decarboxylating, acceptor-2-methylpropanoylating) | H(+) + 3-methyl-2-oxobutanoate + Enzyme N6-(lipoyl)lysine <=> CO(2) + [Dihydrolipoyllysine-residue (2-methylpropanoyl)transferase] S-(2-methylpropanoyl)dihydrolipoyllysine | intracellular | 1.2.4.4 | Shew_0901 or Shew_1925 or Shew_1926 | -
MNXR48658_i: (S)-3-Methyl-2-oxopentanoate:[dihydrolipoyllysine-residue (2-methylpropanoyl)transferase] lipoyllysine 2-oxidoreductase (decarboxylating, acceptor-2-methylpropanoylating) | H(+) + (S)-3-methyl-2-oxovalerate + Enzyme N6-(lipoyl)lysine <=> CO(2) + [Dihydrolipoyllysine-residue (2-methylpropanoyl)transferase] S-(2-methylbutanoyl)dihydrolipoyllysine | intracellular | 1.2.4.4 | Shew_0901 or Shew_1925 or Shew_1926 | -
MNXR48460_i: 4-methyl-2-oxopentanoate:[dihydrolipoyllysine-residue (2-methylpropanoyl)transferase] lipoyllysine 2-oxidoreductase (decarboxylating, acceptor-2-methylpropanoylating) | H(+) + 4-methyl-2-oxopentanoate + Enzyme N6-(lipoyl)lysine <=> CO(2) + [Dihydrolipoyllysine-residue (2-methylpropanoyl)transferase] S-(3-methylbutanoyl)dihydrolipoyllysine | intracellular | 1.2.4.4 | Shew_0901 or Shew_1925 or Shew_1926 | -
MNXR4132_i: pyruvate:NAD+ 2-oxidoreductase (CoA-acetylating) | CoA + pyruvate + NAD(+) <=> NADH(2-) + CO(2) + acetyl-CoA(4-) | intracellular | 1.2.1.-, 1.2.1.51, 1.2.4.1, 1.8.1.4, 2.3.1.12 | Shew_2390 or Shew_3429 or Shew_3430 or Shew_3431 or MetaCyc_GHQJ_3536_MONOMER | -
MNXR48676_i: Acetyl-CoA:carbon-dioxide ligase (ADP-forming) | acetyl-CoA(4-) + Carboxybiotin-carboxyl-carrier protein <=> malonyl-CoA(5-) + Holo-[carboxylase] | intracellular | 6.4.1.2 | Shew_3364 or Shew_3365 | -
MNXR48675_i: biotin-carboxyl-carrier-protein:carbon-dioxide ligase (ADP-forming) | ATP + bicarbonate + Holo-[carboxylase] <=> Carboxybiotin-carboxyl-carrier protein + ADP + phosphate | intracellular | 6.3.4.14 | Shew_3365 or Shew_3364 | -
MNXR55229_i | 3 H(+) + acetyl-CoA(4-) + 3-hydroxyadipyl-CoA <=> CoA + 2-[(1R,6S)-1,6-dihydroxycyclohexa-2,4-dien-1-yl]acetyl-coA + 2 H2O | intracellular | - | MetaCyc_GHQJ_558_MONOMER or MetaCyc_GHQJ_1727_MONOMER or MetaCyc_GHQJ_2661_MONOMER | -
MNXR62627_i | CoA + 3-oxohexanoyl-CoA <=> acetyl-CoA(4-) + butanoyl-CoA | intracellular | 2.3.1.16 | MetaCyc_GHQJ_18_MONOMER or MetaCyc_GHQJ_2511_MONOMER | -
MNXR22325_i | CoA + 3,22-dioxochol-4-en-24-oyl-CoA <=> acetyl-CoA(4-) + 3-oxo-23,24-bisnorchol-4-en-22-oyl-CoA | intracellular | 2.3.1.16 | MetaCyc_GHQJ_18_MONOMER or MetaCyc_GHQJ_2511_MONOMER | -
MNXR62678_i | 3-oxo-23,24-bisnorchol-4-en-22-oyl-CoA + an oxidized electron acceptor <=> 3-oxo-23,24-bisnorchol-4,17(20)-dien-22-oyl-CoA + AH2 | intracellular | 1.3.99.- | - | -
MNXR22339_i | 3-oxo-23,24-bisnorchol-4,17(20)-dien-22-oyl-CoA + H2O <=> 3-oxo-23,24-bisnorchol-4-en-17-ol-22-oyl-CoA | intracellular | 4.2.1.- | - | -
MNXR62679_i | androstenedione + propanoyl-CoA <=> 3-oxo-23,24-bisnorchol-4-en-17-ol-22-oyl-CoA | intracellular | 2.3.1.- | - | -
MNXR56677_i: succinate:acceptor oxidoreductase | AH2 + fumarate(2-) <=> succinate(2-) + an oxidized electron acceptor | intracellular | 1.3.99.1 | Shew_0332 or Shew_0333 or Shew_0334 or Shew_0335 or Shew_1651 or Shew_1652 or Shew_1653 or Shew_1654 or Shew_3112 or MetaCyc_GHQJ_349_MONOMER or MetaCyc_GHQJ_1707_MONOMER or MetaCyc_GHQJ_1708_MONOMER or MetaCyc_GHQJ_352_MONOMER or MetaCyc_GHQJ_1709_MONOMER or MetaCyc_GHQJ_1710_MONOMER or MetaCyc_GHQJ_3217_MONOMER | -
MNXR61909_i | crotonobetainyl-CoA + AH2 <=> gamma-butyrobetainyl-CoA + an oxidized electron acceptor | intracellular | 1.3.99.- | MetaCyc_GHQJ_2765_MONOMER | -
MNXR63868_i | 4-(trimethylammonio)butanoate + L-carnitinyl-CoA <=> (R)-carnitine + gamma-butyrobetainyl-CoA | intracellular | 2.8.3.- | MetaCyc_GHQJ_2764_MONOMER | -
MNXR62007_i | diphosphate(3-) + AMP + L-carnitinyl-CoA <=> CoA + (R)-carnitine + ATP | intracellular | 6.2.1.- | MetaCyc_GHQJ_2763_MONOMER | -
MNXR62673_i | 3-oxochol-4-en-24-oyl-CoA + an oxidized electron acceptor <=> 3-oxochol-4,22-dien-24-oyl-CoA + AH2 | intracellular | 1.3.99.- | - | -
MNXR22323_i | 3-oxochol-4,22-dien-24-oyl-CoA + H2O <=> 22-hydroxy-3-oxochol-4-en-24-oyl-CoA | intracellular | 4.2.1.- | - | -
MNXR22324_i | H(+) + NADH(2-) + 3,22-dioxochol-4-en-24-oyl-CoA <=> NAD(+) + 22-hydroxy-3-oxochol-4-en-24-oyl-CoA | intracellular | 1.1.1.35 | MetaCyc_GHQJ_2956_MONOMER | -
MNXR15207_i: 2-Propyn-1-al:NAD+ oxidoreductase | H2O + prop-2-ynal + NAD(+) <=> 2 H(+) + NADH(2-) + propynoate | intracellular | 1.2.1.3 | Shew_3574 | -
MNXR595_i: 2-Oxoglutarate dehydrogenase complex | CoA + 2-oxoglutarate + NAD(+) <=> NADH(2-) + CO(2) + succinyl-CoA(5-) | intracellular | 1.2.1.52, 1.2.4.2, 1.8.1.4, 2.3.1.61 | Shew_1655 or Shew_1656 or Shew_3429 | -
MNXR48458_i: 2-oxoglutarate:[dihydrolipoyllysine-residue succinyltransferase]-lipoyllysine 2-oxidoreductase (decarboxylating, acceptor-succinylating) | 2 H(+) + 2-oxoglutarate + Enzyme N6-(lipoyl)lysine <=> CO(2) + [Dihydrolipoyllysine-residue succinyltransferase] S-succinyldihydrolipoyllysine | intracellular | 1.2.4.2 | Shew_1655 or Shew_1656 or Shew_3429 | -
MNXR55423_i: R09094 | H(+) + formate <=> CO(2) + H2 | intracellular | - | Shew_0059 or Shew_0060 or Shew_0061 or Shew_0063 or Shew_0064 or Shew_0065 or Shew_0809 | -
MNXR5662_i: RXN-13158.c | NAD(+) + (2R,3S)-3-isopropylmalate(2-) <=> NADH(2-) + CO(2) + 4-methyl-2-oxopentanoate | intracellular | 1.1.1.85 | Shew_3471 or MetaCyc_GHQJ_3588_MONOMER | -
MNXR61998_i | H(+) + 4-methyl-2-oxopentanoate + an [apo BCAA dehydrogenase E2 protein] N6-lipoyl-L-lysine <=> a [apo BCAA dehydrogenase E2 protein] N6-S-[3-methylbutanoyl]dihydrolipoyl-L-lysine + CO(2) | intracellular | 1.2.4.4 | MetaCyc_GHQJ_1988_MONOMER | -
MNXR22038_i | H(+) + a reduced hydrogenase 3 + CO(2) <=> an oxidized hydrogenase 3 + formate | intracellular | - | MetaCyc_GHQJ_53_MONOMER or MetaCyc_GHQJ_831_MONOMER | -
MNXR62576_i | 2 H(+) + a reduced hydrogenase 3 <=> an oxidized hydrogenase 3 + H2 | intracellular | - | - | -
MNXR61451_i | H2 + a menaquinone <=> a menaquinol | intracellular | 1.12.5.1 | MetaCyc_GHQJ_1821_MONOMER | -
MNXR52426_i | 2 H(+) + nitrite + H2O + a menaquinone <=> 2 H(+) + nitrate + a menaquinol | intracellular | 1.7.5.1 | MetaCyc_GHQJ_2886_MONOMER | -
MNXR52112_i | succinate(2-) + a menaquinone <=> a menaquinol + fumarate(2-) | intracellular | 1.3.5.4 | MetaCyc_GHQJ_349_MONOMER | -
MNXR63934_i | protoporphyrinogen(2-) + 3 a menaquinone <=> 3 a menaquinol + Protoporphyrin | intracellular | 1.3.5.3 | MetaCyc_GHQJ_25_MONOMER | -
MNXR52452_i | a menaquinol + oxaloacetate <=> a menaquinone + (S)-malate | intracellular | 1.1.5.4 | - | -
MNXR63898_i | 2 H(+) + H2 + a menaquinone <=> 2 H(+) + a menaquinol | intracellular | 1.12.99.6 | MetaCyc_GHQJ_1820_MONOMER | -
MNXR62553_i | H2O + dinitrogen oxide + a menaquinone <=> 2 nitric oxide + a menaquinol | intracellular | 1.7.5.2 | MetaCyc_GHQJ_679_MONOMER | -
MNXR63083_i | 3 H(+) + a reduced c-type cytochrome + nitric oxide <=> ferricytochrome c + hydroxylamine | intracellular | 1.7.2.- | - | -
MNXR61471_i | 7 H(+) + nitrite + 6 a reduced c-type cytochrome <=> NH4(+) + 2 H2O + 6 ferricytochrome c | intracellular | 1.7.2.2 | MetaCyc_GHQJ_523_MONOMER or MetaCyc_GHQJ_866_MONOMER | -
MNXR61914_i | 2 H2O + 4 ferricytochrome c <=> 4 a reduced c-type cytochrome + dioxygen | intracellular | 1.9.3.1 | MetaCyc_GHQJ_122_MONOMER or MetaCyc_GHQJ_386_MONOMER or MetaCyc_GHQJ_387_MONOMER or MetaCyc_GHQJ_2049_MONOMER or MetaCyc_GHQJ_2050_MONOMER or MetaCyc_GHQJ_124_MONOMER or MetaCyc_GHQJ_385_MONOMER | -
MNXR62554_i | H2O + 2 ferricytochrome c + dinitrogen <=> 2 H(+) + 2 a reduced c-type cytochrome + dinitrogen oxide | intracellular | 1.7.2.4 | MetaCyc_GHQJ_3507_MONOMER | -
MNXR61449_i | 2 a reduced c-type cytochrome + L-glutamine residue <=> an ubiquinol + 2 ferricytochrome c | intracellular | 1.10.2.2 | - | -
MNXR62271_i | ethanol + L-glutamine residue <=> an ubiquinol + acetaldehyde | intracellular | 1.1.5.5 | MetaCyc_GHQJ_1596_MONOMER or MetaCyc_GHQJ_1973_MONOMER or MetaCyc_GHQJ_2652_MONOMER or MetaCyc_GHQJ_3153_MONOMER or MetaCyc_GHQJ_3381_MONOMER or MetaCyc_GHQJ_3689_MONOMER | -
MNXR64189_i | succinate(2-) + L-glutamine residue <=> an ubiquinol + fumarate(2-) | intracellular | 1.3.5.1 | MetaCyc_GHQJ_1707_MONOMER or MetaCyc_GHQJ_1708_MONOMER | -
MNXR62045_i | 5 H(+) + NADH(2-) + L-glutamine residue <=> 4 H(+) + an ubiquinol + NAD(+) | intracellular | 1.6.5.3 | - | -
MNXR63940_i | nitrite + H2O + L-glutamine residue <=> an ubiquinol + nitrate | intracellular | 1.7.99.4 | MetaCyc_GHQJ_2886_MONOMER or MetaCyc_GHQJ_3313_MONOMER | -
MNXR21696_i | H(+) + an ubiquinol + S-adenosyl-L-homocysteine <=> S-adenosyl-L-methionine + a demethylated ubiquinol | intracellular | 2.1.1.64 | MetaCyc_GHQJ_2012_MONOMER or MetaCyc_GHQJ_3982_MONOMER | -
MNXR49698_i | S-adenosyl-L-homocysteine + a methylated methyl acceptor <=> S-adenosyl-L-methionine + a demethylated methyl acceptor | intracellular | 2.1.1.- | - | -
MNXR19361_i | H(+) + S-adenosyl-L-homocysteine + a protein L-β-isoaspartate α-methyl ester <=> S-adenosyl-L-methionine + a [protein]-L-β-isoaspartate | intracellular | 2.1.1.77 | MetaCyc_GHQJ_1236_MONOMER | -
MNXR49917_i | S-adenosyl-L-methionine + a reduced flavodoxin + a [formate C acetyltransferase]-glycine <=> a [formate C acetyltransferase]-glycin -2-yl radical + a flavodoxin semiquinone + 5'-deoxyadenosine + L-methionine zwitterion | intracellular | 1.97.1.4 | MetaCyc_GHQJ_2476_MONOMER or MetaCyc_GHQJ_2533_MONOMER | -
MNXR49040_i | H(+) + biotin + 2 5'-deoxyadenosine + 2 L-methionine zwitterion + an unsulfurated sulfur acceptor <=> dethiobiotin(1-) + 2 S-adenosyl-L-methionine + S-sulfanyl-[acceptor] | intracellular | 2.8.1.6 | MetaCyc_GHQJ_1775_MONOMER | -
MNXR49618_i | an L-cysteine desulfurase + S-sulfanyl-[acceptor] <=> an [L-cysteine desulfurase]-S-sulfanyl-L-cysteine + a sulfur acceptor | intracellular | - | MetaCyc_GHQJ_2397_MONOMER | -
MNXR24160_i | L-cysteine zwitterion + an L-cysteine desulfurase <=> L-alanine zwitterion + an [L-cysteine desulfurase]-S-sulfanyl-L-cysteine | intracellular | 2.8.1.7 | MetaCyc_GHQJ_2397_MONOMER | -
MNXR22178_i | a carboxy-adenylated small subunit of molybdopterin synthase + an [L-cysteine desulfurase]-S-sulfanyl-L-cysteine <=> a thiocarboxylated small subunit of molybdopterin synthase + AMP + an L-cysteine desulfurase | intracellular | 2.8.1.11 | - | -
MNXR63500_i | 2 a small subunit of molybdopterin synthase + molybdopterin(3-) <=> 2 a thiocarboxylated small subunit of molybdopterin synthase + precursor Z + H2O | intracellular | 2.8.1.12 | MetaCyc_GHQJ_91_MONOMER | -
MNXR9544_i | diphosphate(3-) + precursor Z <=> GTP | intracellular | 4.1.99.18 | MetaCyc_GHQJ_87_MONOMER | -
MNXR22265_i | AMP + an L-cysteine desulfurase + a thiocarboxy-adenylated-[ThiS-Protein] <=> an [L-cysteine desulfurase]-S-sulfanyl-L-cysteine + a carboxy-adenylated-[ThiS sulfur-carrier protein] | intracellular | - | - | -
MNXR24016_i | a ThiI sulfur-carrier protein + AMP + a thiocarboxy-adenylated-[ThiS-Protein] <=> a [ThiI sulfur-carrier protein]-S-sulfanylcysteine + a carboxy-adenylated-[ThiS sulfur-carrier protein] | intracellular | - | - | -
MNXR49832_i | L-cysteine zwitterion + a [ThiI sulfur-carrier protein]-L-cysteine <=> a [ThiI sulfur-carrier protein]-S-sulfanylcysteine + L-alanine zwitterion | intracellular | 2.8.1.7 | MetaCyc_GHQJ_2397_MONOMER | -
MNXR37414_i | H(+) + a pimelyl-[acp] + L-alanine zwitterion <=> 8-amino-7-oxononanoic acid zwitterion + CO(2) + holo-[acyl-carrier protein] | intracellular | 2.3.1.47 | MetaCyc_GHQJ_1776_MONOMER | -
MNXR61130_i: acyl-ACP:sn-glycerol-3-phosphate 1-O-acyltransferase | sn-glycerol 3-phosphate(2-) + acyl-[acyl-carrier protein] <=> 1-acyl-sn-glycerol 3-phosphate + holo-[acyl-carrier protein] | intracellular | 2.3.1.15 | MetaCyc_GHQJ_1656_MONOMER or MetaCyc_GHQJ_3647_MONOMER | -
MNXR63931_i | a 1,2-diacylglycerol-3-phosphate + holo-[acyl-carrier protein] <=> 1-acyl-sn-glycerol 3-phosphate + a 2,3,4-saturated fatty acyl-[acp] | intracellular | 2.3.1.51 | MetaCyc_GHQJ_468_MONOMER | -
MNXR61131_i: acyl-ACP:1-acyl-sn-glycerol-3-phosphate 2-O-acyltransferase | a 1,2-diacylglycerol-3-phosphate + holo-[acyl-carrier protein] <=> 1-acyl-sn-glycerol 3-phosphate + acyl-[acyl-carrier protein] | intracellular | 2.3.1.51 | MetaCyc_GHQJ_468_MONOMER | -
MNXR61508_i | CO(2) + a 3-oxoacyl-[acp] + holo-[acyl-carrier protein] <=> a malonyl-[acp] + acyl-[acyl-carrier protein] | intracellular | 2.3.1.41 | MetaCyc_GHQJ_2495_MONOMER or MetaCyc_GHQJ_2755_MONOMER or MetaCyc_GHQJ_1365_MONOMER or MetaCyc_GHQJ_1366_MONOMER or MetaCyc_GHQJ_1657_MONOMER or MetaCyc_GHQJ_1769_MONOMER or MetaCyc_GHQJ_2451_MONOMER or MetaCyc_GHQJ_3640_MONOMER or MetaCyc_GHQJ_3643_MONOMER | -
MNXR37884_i | CO(2) + a 3-oxo-myristoyl-[acp] + holo-[acyl-carrier protein] <=> a dodecanoyl-[acp] + a malonyl-[acp] | intracellular | 2.3.1.41 | MetaCyc_GHQJ_1365_MONOMER or MetaCyc_GHQJ_1366_MONOMER or MetaCyc_GHQJ_1657_MONOMER or MetaCyc_GHQJ_1769_MONOMER or MetaCyc_GHQJ_2451_MONOMER or MetaCyc_GHQJ_2682_MONOMER or MetaCyc_GHQJ_2958_MONOMER or MetaCyc_GHQJ_3640_MONOMER or MetaCyc_GHQJ_3643_MONOMER | -
MNXR37881_i | CO(2) + a 3-oxo-octanoyl-[acp] + holo-[acyl-carrier protein] <=> a malonyl-[acp] + a hexanoyl-[acp] | intracellular | 2.3.1.41 | MetaCyc_GHQJ_1365_MONOMER or MetaCyc_GHQJ_1366_MONOMER or MetaCyc_GHQJ_1657_MONOMER or MetaCyc_GHQJ_1769_MONOMER or MetaCyc_GHQJ_2451_MONOMER or MetaCyc_GHQJ_3640_MONOMER or MetaCyc_GHQJ_3643_MONOMER | -
MNXR24531_i | CoA + CO(2) + a 3-oxo-behenoyl-[acp] <=> icosanoyl-CoA(4-) + a malonyl-[acp] | intracellular | 2.3.1.41 | MetaCyc_GHQJ_2495_MONOMER or MetaCyc_GHQJ_2755_MONOMER or MetaCyc_GHQJ_1365_MONOMER or MetaCyc_GHQJ_1366_MONOMER or MetaCyc_GHQJ_1657_MONOMER or MetaCyc_GHQJ_1769_MONOMER or MetaCyc_GHQJ_2451_MONOMER or MetaCyc_GHQJ_3640_MONOMER or MetaCyc_GHQJ_3643_MONOMER | -
MNXR37882_i | CO(2) + a 3-oxo-decanoyl-[acp] + holo-[acyl-carrier protein] <=> an octanoyl-[acp] + a malonyl-[acp] | intracellular | 2.3.1.41 | MetaCyc_GHQJ_1365_MONOMER or MetaCyc_GHQJ_1366_MONOMER or MetaCyc_GHQJ_1657_MONOMER or MetaCyc_GHQJ_1769_MONOMER or MetaCyc_GHQJ_2451_MONOMER or MetaCyc_GHQJ_3640_MONOMER or MetaCyc_GHQJ_3643_MONOMER | -
MNXR63794_i | H(+) + an octanoyl-[acp] + malonyl-CoA <=> CoA + CO(2) + a 3-oxo-decanoyl-[acp] | intracellular | 2.3.1.41 | MetaCyc_GHQJ_2495_MONOMER or MetaCyc_GHQJ_2755_MONOMER or MetaCyc_GHQJ_1365_MONOMER or MetaCyc_GHQJ_1366_MONOMER or MetaCyc_GHQJ_1657_MONOMER or MetaCyc_GHQJ_1769_MONOMER or MetaCyc_GHQJ_2451_MONOMER or MetaCyc_GHQJ_2682_MONOMER or MetaCyc_GHQJ_2958_MONOMER or MetaCyc_GHQJ_3640_MONOMER or MetaCyc_GHQJ_3643_MONOMER | -
MNXR23871_i | H(+) + NADPH + a 3-oxo-decanoyl-[acp] <=> NADP(+) + an (R)-3-hydroxydecanoyl-[acp] | intracellular | 1.1.1.100 | MetaCyc_GHQJ_1659_MONOMER | -
MNXR20342_i | H2O + a trans-Δ2-decenoyl-[acp] <=> an (R)-3-hydroxydecanoyl-[acp] | intracellular | 4.2.1.59 | MetaCyc_GHQJ_2757_MONOMER or MetaCyc_GHQJ_3632_MONOMER or MetaCyc_GHQJ_3641_MONOMER or MetaCyc_GHQJ_2682_MONOMER or MetaCyc_GHQJ_2958_MONOMER | -
MNXR7442_i: protein-dithiol:NADP+ oxidoreductase | H(+) + [protein]-disulfide + NADPH <=> [protein]-dithiol + NADP(+) | intracellular | 1.8.1.8 | MetaCyc_GHQJ_3373_MONOMER | -
MNXR24381_i | a (1'-hydroxy-3',5'-dioxo-2'-(3''-oxobutanoyl)cyclohexyl)-3,5-dioxohexanethioate-[PKS-acp] + NADPH <=> a (1',5'-dihydroxy-3'-oxo-2'-(3''-oxobutanoyl)cyclohexyl)-3,5-dioxohexanethioate-[PKS-acp] + NADP(+) | intracellular | 1.3.1.- | MetaCyc_GHQJ_460_MONOMER or MetaCyc_GHQJ_758_MONOMER | -
MNXR22342_i | H(+) + NADPH + 3-[(3aS,4S,7aS)-7a-methyl-1,5-dioxo-octahydro-1H-inden-4-yl]propanoyl-CoA <=> 5-hydroxy-3-[(3aS,4S,5R,7aS)-7a-methyl-1,5-dioxo-octahydro-1H-inden-4-yl]propanoyl-CoA + NADP(+) | intracellular | 1.1.1.145 | MetaCyc_GHQJ_1772_MONOMER | -
MNXR62680_i | AH2 + (2E)-3-[(3aS,4S,5R,7aS)-5-hydroxy-7a-methyl-1-oxo-octahydro-1H-inden-4-yl]prop-2-enoyl-CoA <=> 5-hydroxy-3-[(3aS,4S,5R,7aS)-7a-methyl-1,5-dioxo-octahydro-1H-inden-4-yl]propanoyl-CoA + an oxidized electron acceptor | intracellular | 1.3.99.- | - | -
MNXR62671_i | AH2 + 3-oxocholest-4,24-dien-26-oyl-CoA <=> 3-oxocholest-4-en-26-oyl-CoA + an oxidized electron acceptor | intracellular | 1.3.99.- | - | -
MNXR62670_i | 2 H(+) + 3-oxocholest-4-en-26-oate + CoA + ATP <=> diphosphate(3-) + AMP + 3-oxocholest-4-en-26-oyl-CoA | intracellular | 6.2.1.3 | MetaCyc_GHQJ_1355_MONOMER or MetaCyc_GHQJ_2268_MONOMER | -
MNXR4373_i: diphosphate phosphohydrolase | H(+) + 2 phosphate <=> diphosphate(3-) + H2O | intracellular | 3.6.1.1 | MetaCyc_GHQJ_2039_MONOMER | -
MNXR62640_i | 2 H(+) + 2-Methyl-4-amino-5-hydroxymethylpyrimidine diphosphate + 2-(2-carboxy-4-methylthiazol-5-yl)ethyl phosphate <=> diphosphate(3-) + CO(2) + thiamine(1+) monophosphate(2-) | intracellular | 2.5.1.3 | - | -
MNXR62231_i | 2-Hydroxymuconate semialdehyde + CO(2) <=> H(+) + H(+) + 2-hydroxy-5-carboxymuconate-6-semialdehyde | intracellular | - | - | -
MNXR21085_i | H(+) + 2-hydroxy-5-carboxymuconate-6-semialdehyde <=> 3,4-dihydroxybenzoate + dioxygen | intracellular | - | - | -
MNXR19333_i | nitroethane + dioxygen <=> nitrite + acetaldehyde + MNXM9214_i | intracellular | 1.13.12.16 | MetaCyc_GHQJ_1941_MONOMER or MetaCyc_GHQJ_2758_MONOMER | -
MNXR1047_i | 2 H2O + acetaldehyde <=> hydrogen peroxide + ethanol | intracellular | 1.11.1.6 | MetaCyc_GHQJ_731_MONOMER or MetaCyc_GHQJ_3295_MONOMER | -
MNXR23435_i | ethanol + phosphate <=> ethyl phosphate(2-) + H2O | intracellular | 3.1.3.1 | MetaCyc_GHQJ_854_MONOMER or MetaCyc_GHQJ_1182_MONOMER or MetaCyc_GHQJ_1183_MONOMER or MetaCyc_GHQJ_3331_MONOMER | -
MNXR9077_i: acetyl-CoA:acetoin O-acetyltransferase | H(+) + NADH(2-) + acetyl-CoA(4-) + acetaldehyde <=> CoA + acetoin + NAD(+) | intracellular | 2.3.1.190 | - | -
MNXR62414_i | 2 H(+) + NADH(2-) + (2-trans-6-trans)-farnesoate <=> (2E,6E)-farnesal + H2O + NAD(+) | intracellular | 1.2.1.3 | - | -
MNXR64144_i | H2O + fatty aldehyde + NAD(+) <=> 2 H(+) + NADH(2-) + a 2,3,4-saturated fatty acid | intracellular | 1.2.1.- | - | -
MNXR64197_i | H2O + a 2,3,4-saturated fatty acyl CoA <=> H(+) + CoA + a 2,3,4-saturated fatty acid | intracellular | 3.1.2.2 | MetaCyc_GHQJ_2645_MONOMER | -
MNXR61858_i | diphosphate(3-) + AMP + a 2,3,4-saturated fatty acyl CoA <=> CoA + ATP + a 2,3,4-saturated fatty acid | intracellular | 6.2.1.3 | MetaCyc_GHQJ_1355_MONOMER or MetaCyc_GHQJ_2268_MONOMER | -
MNXR22914_i | H(+) + NADH(2-) + 3-methylthiopropanal <=> 3-methylthiopropanol + NAD(+) | intracellular | 1.1.1.1 | MetaCyc_GHQJ_1596_MONOMER or MetaCyc_GHQJ_1973_MONOMER or MetaCyc_GHQJ_2652_MONOMER or MetaCyc_GHQJ_3153_MONOMER or MetaCyc_GHQJ_3381_MONOMER or MetaCyc_GHQJ_3689_MONOMER | -
MNXR24001_i | H2O + NAD(+) + 3-dimethylsulfoniopropionaldehyde <=> 2 H(+) + NADH(2-) + S,S-dimethyl-beta-propiothetin | intracellular | 1.2.1.3 | MetaCyc_GHQJ_989_MONOMER or MetaCyc_GHQJ_3691_MONOMER | -
MNXR8926_i: Secondary_alcohol:NAD+ oxidoreductase | H(+) + NADH(2-) + ketone <=> a secondary alcohol + NAD(+) | intracellular | 1.1.1.1, 1.1.1.- | MetaCyc_GHQJ_1596_MONOMER or MetaCyc_GHQJ_1973_MONOMER or MetaCyc_GHQJ_2652_MONOMER or MetaCyc_GHQJ_3153_MONOMER or MetaCyc_GHQJ_3381_MONOMER or MetaCyc_GHQJ_3689_MONOMER | -
MNXR21100_i | H(+) + NADH(2-) + 3-methoxy-4-hydroxyphenylglycolaldehyde <=> 3-methoxy-4-hydroxyphenylglycol + NAD(+) | intracellular | 1.1.1.1 | MetaCyc_GHQJ_1596_MONOMER or MetaCyc_GHQJ_1973_MONOMER or MetaCyc_GHQJ_2652_MONOMER or MetaCyc_GHQJ_3153_MONOMER or MetaCyc_GHQJ_3381_MONOMER or MetaCyc_GHQJ_3689_MONOMER | -
RXN66-478 | phytol + NAD(+) <=> phytenal: C20H38O + NADH(2-) + H(+) | intracellular | - | MetaCyc_GHQJ_1596_MONOMER or MetaCyc_GHQJ_1973_MONOMER or MetaCyc_GHQJ_2652_MONOMER or MetaCyc_GHQJ_3153_MONOMER or MetaCyc_GHQJ_3381_MONOMER or MetaCyc_GHQJ_3689_MONOMER | -
MNXR22555_i | H2O + D-glyceraldehyde 3-phosphate + NAD(+) <=> 2 H(+) + NADH(2-) + 3-phospho-D-glycerate | intracellular | 1.2.1.3 | MetaCyc_GHQJ_989_MONOMER or MetaCyc_GHQJ_3691_MONOMER | -
MNXR16261_i: 3-Methylbutanol:NAD(P) oxidoreductase | H(+) + NADH(2-) + 3-methylbutanal <=> isoamylol + NAD(+) | intracellular | 1.1.1.1, 1.1.1.265 | MetaCyc_GHQJ_1596_MONOMER or MetaCyc_GHQJ_1973_MONOMER or MetaCyc_GHQJ_2652_MONOMER or MetaCyc_GHQJ_3153_MONOMER or MetaCyc_GHQJ_3381_MONOMER or MetaCyc_GHQJ_3689_MONOMER | -
MNXR62107_i | H2O + NAD(+) + a primary alcohol <=> H(+) + NADH(2-) + alkyl hydroperoxide | intracellular | 1.8.1.- | MetaCyc_GHQJ_814_MONOMER or MetaCyc_GHQJ_1565_MONOMER or MetaCyc_GHQJ_2828_MONOMER | -
MNXR22689_i | H(+) + NADH(2-) + 3-indoleglycolaldehyde <=> NAD(+) + indole-3-glycol | intracellular | 1.1.1.1 | MetaCyc_GHQJ_1596_MONOMER or MetaCyc_GHQJ_1973_MONOMER or MetaCyc_GHQJ_2652_MONOMER or MetaCyc_GHQJ_3153_MONOMER or MetaCyc_GHQJ_3381_MONOMER or MetaCyc_GHQJ_3689_MONOMER | -
MNXR11285_i | H(+) + NADH(2-) + 17alpha-hydroxypregn-5-ene-3,20-dione <=> 17alpha-hydroxypregnenolone + NAD(+) | intracellular | 1.1.1.145 | MetaCyc_GHQJ_1772_MONOMER | -
MNXR22890_i | H(+) + NADH(2-) + isobutyraldehyde <=> isobutanol + NAD(+) | intracellular | 1.1.1.1 | MetaCyc_GHQJ_1596_MONOMER or MetaCyc_GHQJ_1973_MONOMER or MetaCyc_GHQJ_2652_MONOMER or MetaCyc_GHQJ_3153_MONOMER or MetaCyc_GHQJ_3381_MONOMER or MetaCyc_GHQJ_3689_MONOMER | -
MNXR19173_i | H(+) + NADH(2-) + a 3-oxo-δ5-steroid <=> a 3β-hydroxy-δ5-steroid + NAD(+) | intracellular | 1.1.1.145 | MetaCyc_GHQJ_1772_MONOMER | -
MNXR22908_i | H(+) + NADH(2-) + 2-methylbutanal <=> 2-methylbutan-1-ol + NAD(+) | intracellular | 1.1.1.1 | MetaCyc_GHQJ_1596_MONOMER or MetaCyc_GHQJ_1973_MONOMER or MetaCyc_GHQJ_2652_MONOMER or MetaCyc_GHQJ_3153_MONOMER or MetaCyc_GHQJ_3381_MONOMER or MetaCyc_GHQJ_3689_MONOMER | -
MNXR24684_i | H(+) + NADH(2-) + pregn-5-ene-3,20-dione <=> pregnenolone + NAD(+) | intracellular | 1.1.1.145 | MetaCyc_GHQJ_1772_MONOMER | -
MNXR22367_i | H(+) + NADH(2-) + 3-oxo-24-ethyl-cholest-5-ene <=> sitosterol + NAD(+) | intracellular | 1.1.1.145 | MetaCyc_GHQJ_1772_MONOMER | -
MNXR26379_i | 2 H(+) + NADH(2-) + urate <=> 9H-xanthine + H2O + NAD(+) | intracellular | 1.17.1.4 | - | -
MNXR22309_i | H(+) + NADH(2-) + cholest-5-en-3-one <=> cholesterol + NAD(+) | intracellular | 1.1.1.145 | MetaCyc_GHQJ_1772_MONOMER | -
MNXR21032_i | H(+) + NADH(2-) + (5-hydroxyindol-3-yl)acetaldehyde <=> NAD(+) + 5-hydroxytryptophol | intracellular | 1.1.1.1 | MetaCyc_GHQJ_1596_MONOMER or MetaCyc_GHQJ_1973_MONOMER or MetaCyc_GHQJ_2652_MONOMER or MetaCyc_GHQJ_3153_MONOMER or MetaCyc_GHQJ_3381_MONOMER or MetaCyc_GHQJ_3689_MONOMER | -
MNXR21502_i | H(+) + NADH(2-) + 3-dehydrocholate <=> cholate + NAD(+) | intracellular | 1.1.1.- | - | -
MNXR7088_i: 3alpha,7alpha,12alpha-trihydroxy-5beta-cholanate:NADP+ 12-oxidoreductase | H(+) + 3alpha,7alpha-dihydroxy-12-oxo-5beta-cholanate + NADPH <=> cholate + NADP(+) | intracellular | 1.1.1.176 | - | -
MNXR6858_i: 3alpha,7alpha,12alpha-Trihydroxy-5beta-cholanate:NAD+ 7-oxidoreductase | H(+) + NADH(2-) + 3alpha,12alpha-dihydroxy-7-oxo-5beta-cholanate <=> cholate + NAD(+) | intracellular | 1.1.1.159 | MetaCyc_GHQJ_1659_MONOMER | -
MNXR21503_i | H(+) + NADH(2-) + 3-dehydrocholate <=> isocholate + NAD(+) | intracellular | - | MetaCyc_GHQJ_1772_MONOMER | -
MNXR62693_i | 4 H(+) + NADH(2-) + 3-oxocholest-4-en-26-oate <=> 3-oxocholest-4-en-26-al + H2O + NAD(+) | intracellular | 1.2.1.- | - | -
MNXR62694_i | H(+) + NADH(2-) + dioxygen + 3-oxocholest-4-en-26-ol <=> 3-oxocholest-4-en-26-al + 2 H2O + NAD(+) | intracellular | 1.1.1.- | - | -
MNXR37719_i | 5,6,7,8-tetrahydrobiopterin + NAD(+) <=> H(+) + NADH(2-) + 7,8-dihydrobiopterin | intracellular | 1.5.1.- | - | -
MNXR37718_i | 4a-hydroxytetrahydrobiopterin <=> H2O + 7,8-dihydrobiopterin | intracellular | 4.2.1.96 | MetaCyc_GHQJ_1469_MONOMER | -
MNXR61460_i | H(+) + NADH(2-) + bicarbonate + propanoyl-CoA <=> CoA + H2O + 2-methyl-3-oxopropanoate + NAD(+) | intracellular | 1.2.1.27 | MetaCyc_GHQJ_987_MONOMER or MetaCyc_GHQJ_1724_MONOMER | -
MNXR62331_i | H(+) + NADH(2-) + bicarbonate + propanoyl-CoA <=> CoA + H2O + NAD(+) + (S)-methylmalonate semialdehyde | intracellular | 1.2.1.27 | - | -
RXN-14056 | (R)-methylmalonate-semialdehyde <=> (S)-methylmalonate semialdehyde | intracellular | - | - | -
MNXR62675_i | H(+) + NADH(2-) + propanoyl-CoA <=> CoA + NAD(+) + propanal | intracellular | 1.2.1.- | - | -
MNXR22364_i | 2 H(+) + NADH(2-) + 3-oxo-24-ethyl-cholest-4-en-26-oate <=> 3-oxo-24-ethyl-26-al-cholest-4-ene + H2O + NAD(+) | intracellular | 1.2.1.- | - | -
MNXR22365_i | H(+) + NADH(2-) + 3-oxo-24-ethyl-26-al-cholest-4-ene <=> 3-oxo-24-ethyl-26-hydroxy-cholest-4-ene + NAD(+) | intracellular | 1.1.1.- | - | -
MNXR22366_i | H(+) + NADH(2-) + 3-oxo-24-ethyl-cholest-4-ene + dioxygen <=> 3-oxo-24-ethyl-26-hydroxy-cholest-4-ene + H2O + NAD(+) | intracellular | 1.14.13.- | - | -
MNXR23954_i | H(+) + NADH(2-) + a trans hexadecenoyl-[acp] <=> a palmitoyl-[acp] + NAD(+) | intracellular | 1.3.1.9 | - | -
RXN3O-1803 | a palmitoyl-[acp] + a malonyl-[acp] <=> a 3-oxo-stearoyl-[acp] + CO(2) + holo-[acyl-carrier protein] | intracellular | - | MetaCyc_GHQJ_1365_MONOMER or MetaCyc_GHQJ_1366_MONOMER or MetaCyc_GHQJ_1657_MONOMER or MetaCyc_GHQJ_1769_MONOMER or MetaCyc_GHQJ_2451_MONOMER or MetaCyc_GHQJ_2682_MONOMER or MetaCyc_GHQJ_2958_MONOMER or MetaCyc_GHQJ_3640_MONOMER or MetaCyc_GHQJ_3643_MONOMER | -
MNXR63788_i | H(+) + a palmitoyl-[acp] + malonyl-CoA <=> a 3-oxo-stearoyl-[acp] + CoA + CO(2) | intracellular | 2.3.1.41 | MetaCyc_GHQJ_2495_MONOMER or MetaCyc_GHQJ_2755_MONOMER or MetaCyc_GHQJ_1365_MONOMER or MetaCyc_GHQJ_1366_MONOMER or MetaCyc_GHQJ_1657_MONOMER or MetaCyc_GHQJ_1769_MONOMER or MetaCyc_GHQJ_2451_MONOMER or MetaCyc_GHQJ_3640_MONOMER or MetaCyc_GHQJ_3643_MONOMER | -
MNXR23932_i | H(+) + a 3-oxo-stearoyl-[acp] + NADPH <=> a (R)-3-hydroxystearoyl-[acp] + NADP(+) | intracellular | 1.1.1.100 | MetaCyc_GHQJ_1729_MONOMER or MetaCyc_GHQJ_2682_MONOMER or MetaCyc_GHQJ_2958_MONOMER or MetaCyc_GHQJ_3642_MONOMER | -
MNXR23933_i | a trans-octadec-2-enoyl-[acp] + H2O <=> a (R)-3-hydroxystearoyl-[acp] | intracellular | 4.2.1.59 | - | -